One subsystem of AGORA2 Escherichia coli P0304777 12, a genome-scale metabolic model of Escherichia coli P0304777 12, version 2.01: 11 reactions and 15 genes.

1. Acetoacetyl Coenzyme A:Acetate Coa-Transferase, EC 6.2.1.16
   Acetoacetate + ATP + CoA => Acetoacetyl-CoA + AMP + Diphosphate  (cytosol)
   Genes: (ECP030477712_RS16115 or ECP030477712_RS09480 or ECP030477712_RS16110) and unknown gene

2. Methylmalonyl-CoA mutase, EC 5.4.99.2
   Succinyl-CoA <=> (R)-methylmalonyl-CoA(5-)  (cytosol)
   Genes: ECP030477712_RS15710

3. 2-Oxobutanoate formate lyase, EC 2.3.1.54
   2-Oxobutanoate + CoA => Formate + Propanoyl-CoA  (cytosol)
   Genes: (ECP030477712_RS21315 or ECP030477712_RS16865 or ECP030477712_RS04300) or ECP030477712_RS16865

4. 2-Methylcitrate Synthase, EC 2.3.3.5
   H2O + Oxaloacetate + Propanoyl-CoA => 2-methylcitrate(3-) + CoA + H+  (cytosol)
   Genes: ECP030477712_RS01590

5. 2-methylcitrate dehydratase, EC 4.2.1.79
   2-methylcitrate(3-) => (Z)-but-2-ene-1,2,3-tricarboxylate + H2O  (cytosol)
   Genes: ECP030477712_RS01595

6. 2-methylisocitrate dehydratase, EC 4.2.1.99
   (Z)-but-2-ene-1,2,3-tricarboxylate + H2O => (2S,3R)-3-hydroxybutane-1,2,3-tricarboxylate  (cytosol)

7. methylisocitrate lyase, EC 4.1.3.30
   (2S,3R)-3-hydroxybutane-1,2,3-tricarboxylate <=> Pyruvate + Succinate  (cytosol)
   Genes: ECP030477712_RS01585

8. Phosphate acetyltransferase, EC 2.3.1.8
   phosphate + Propanoyl-CoA => CoA + Propanoyl phosphate  (cytosol)
   Genes: ECP030477712_RS12120

9. Propionate kinase, EC 2.7.2.1
   ADP + Propanoyl phosphate <=> ATP + Propionate  (cytosol)
   Genes: (ECP030477712_RS12115 or ECP030477712_RS16870) or ECP030477712_RS16870

10. Acetate Coenzyme A Ligase (ADP-Forming), EC 6.2.1.13
   ATP + CoA + Propionate => ADP + phosphate + Propanoyl-CoA  (cytosol)
   Genes: ECP030477712_RS01600 and ECP030477712_RS21990

11. Acetyl Coenzyme A Synthase (Propionate), EC 6.2.1.17
   ATP + CoA + Propionate => AMP + Propanoyl-CoA + Diphosphate  (cytosol)
   Genes: ECP030477712_RS01600

Subsystem: Propanoate metabolism